SRR9222089.asm1 (Gibbons-Lab/2021_microbiome_course_data): Energy Production and Conversion
Organism: an organism or community that the file does not name
7 reactions and 5 genes.
The model file names no subsystems; reactions are grouped by the subsystem or pathway that their identifiers have in BiGG, VMH, KEGG or MetaCyc, so a group may be only a fragment of its pathway.

reaction | equation | compartment | EC | gene rule | PMID
Acetolactate synthase | H+ + Pyruvate + Thiamine diphosphate => CO2 + Hydroxy ethyl Thiamin diphosphate | cytosol | 2.2.1.6 | k141_349_110 | -
Isocitrate:NADP+ oxidoreductase (decarboxylating) | Isocitrate + NADP+ <=> H+ + NADPH + Oxalosuccinate | cytosol | - | k141_589_82 | -
Oxalosuccinate carboxy-lyase (2-oxoglutarate-forming) | H+ + Oxalosuccinate => 2-Oxoglutarate + CO2 | cytosol | - | k141_589_82 | -
Phosphofructokinase (s7p) | ATP + Sedoheptulose 7-phosphate => ADP + Sedoheptulose 1,7-bisphosphate + H+ | cytosol | - | k141_567_188 | -
Pyruvate:menaquinone oxidoreductase | H2O + Menaquinone 7 + Pyruvate => Acetate + CO2 + Menaquinol 7 | cytosol | - | k141_589_170 | -
D-ribulokinase (reversible) | ATP + D-Ribulose => ADP + D-Ribulose 5-phosphate + H+ | cytosol | - | - | -
Succinate dehydrogenase dehydrogenase (menaquinone 8 as acceptor) | FAD + 2 H+ + Menaquinone 7 + Succinate => FADH2 + Fumarate + Menaquinol 7 | cytosol | - | k141_433_163 | -

Genes: k141_349_110, k141_589_82, k141_567_188, k141_589_170, k141_433_163